One subsystem of AGORA2 Escherichia coli O157 H7 EDL933, a genome-scale metabolic model of Escherichia coli O157 H7 EDL933, version 2.01: 32 reactions and 37 genes.

reaction | equation | compartment | EC | gene rule | PMID
acyl-CoA dehydrogenase (Isobutiryl-CoA) | 2 isobutyryl-CoA(4-) + O2 -> 2 2-Methylprop-2-enoyl-CoA + 2 H2O | cytosol | 1.3.8.1 | Z_RS01300 | -
(2S)-alpha-Leucine 2,3-aminomutase | L-leucine <-> (3R)-beta-Leucine | cytosol | - | Z_RS16600 | -
dihydroxy-acid dehydratase (2,3-dihydroxy-3-methylbutanoate) | (R)-2,3-Dihydroxy-3-methylbutanoate -> 3-methyl-2-oxobutanoate + H2O | cytosol | 4.2.1.9 | 155864.8.4668.peg | -
3-methyl-2-oxobutanoate synthase | 3-Carboxy-3-hydroxy-4-methylpentanoate + CoA + H+ <-> 3-methyl-2-oxobutanoate + Acetyl-CoA + H2O | cytosol | 2.3.3.13, 4.1.3.12 | 155864.8.79.peg | -
Valine Transaminase | 2-Oxoglutarate + L-valine <-> 3-methyl-2-oxobutanoate + L-glutamate | cytosol | 2.6.1.42, 2.6.1.6 | 155864.8.4667_18.peg | -
Valine-pyruvate aminotransferase, reversible | Pyruvate + L-valine <-> 3-methyl-2-oxobutanoate + L-alanine | cytosol | 2.6.1.66 | 155864.8.4422.peg | -
Isoleucine Transaminase | 2-Oxoglutarate + L-isoleucine <-> 3-methyl-2-oxopentanoate + L-glutamate | cytosol | 2.6.1.42 | 155864.8.4667_18.peg | -
2-oxoisovalerate dehydrogenase (acylating; 3-methyl-2-oxopentanoate) | 3-methyl-2-oxopentanoate + CoA + NAD+ -> 2-methylbutanoyl-CoA(4-) + CO2 + NADH | cytosol | 1.2.1.25 | - | -
(S)-2-methylbutanoyl-CoA:oxygen 2,3-oxidoreductase | 2 2-methylbutanoyl-CoA(4-) + O2 -> 2 2-methylcrotonoyl-CoA(4-) + 2 H2O | cytosol | 1.3.8.1 | Z_RS01300 | -
Leucine Transaminase | 2-Oxoglutarate + L-leucine <-> 4-methyl-2-oxopentanoate + L-glutamate | cytosol | 2.6.1.42, 2.6.1.6, 2.6.1.67 | 155864.8.4667_18.peg | -
2-oxoisovalerate dehydrogenase (acylating; 4-methyl-2-oxopentaoate) | 4-methyl-2-oxopentanoate + CoA + NAD+ <-> CO2 + Isovaleryl-CoA + NADH | cytosol | 1.2.1.25 | - | -
3 hydroxyisobutyrate dehydrogenase | 3-hydroxy-2-methylpropanoate + NAD+ -> 2-methyl-3-oxopropanoate + H+ + NADH | cytosol | 1.1.1.31 | Z_RS16960 or Z_RS25210 | -
(2R,3S)-3-methylmalate:NAD+ oxidoreductase | D-erythro-3-Methylmalate + NAD+ -> 2-Oxobutanoate + CO2 + NADH | cytosol | - | 155864.8.78.peg | -
(S)-2-Aceto-2-hydroxybutanoate pyruvate-lyase (carboxylating) | 2-Oxobutanoate + Hydroxy ethyl Thiamin diphosphate <-> (S)-2-Aceto-2-hydroxybutanoate + Thiamine diphosphate | cytosol | 2.2.1.6 | 155864.8.4576_7.peg or 155864.8.4577_6.peg or 155864.8.4665_6.peg or 155864.8.4666_7.peg or 155864.8.82_6.peg or 155864.8.83_7.peg | -
(S)-2-Aceto-2-hydroxybutanoate isomerase | (S)-2-Aceto-2-hydroxybutanoate <-> (R)-3-Hydroxy-3-methyl-2-oxopentanoate | cytosol | 1.1.1.86, 5.4.99.3 | (WP_001301798.1 or Z_RS24840) or (WP_001301798.1 or Z_RS24840) | -
(R)-2,3-Dihydroxy-3-methylpentanoate:NADP+ oxidoreductase | (R)-2,3-Dihydroxy-3-methylpentanoate + NADP+ <-> (R)-3-Hydroxy-3-methyl-2-oxopentanoate + H+ + NADPH | cytosol | 1.1.1.86 | (Z_RS24840 or WP_001301798.1) or (Z_RS24840 or WP_001301798.1) | -
ketol-acid reductoisomerase (2-Acetolactate) | (S)-2-Aceto-2-hydroxybutanoate + H+ + NADPH <-> (R)-2,3-Dihydroxy-3-methylpentanoate + NADP+ | cytosol | 1.1.1.86 | 155864.8.4671.peg | -
Dihydroxy-acid dehydratase (2,3-dihydroxy-3-methylpentanoate) | (R)-2,3-Dihydroxy-3-methylpentanoate -> 3-methyl-2-oxopentanoate + H2O | cytosol | 4.2.1.9 | 155864.8.4668.peg | -
pyruvatethiamin diphosphate acetaldehydetransferase | H+ + Pyruvate + Thiamine diphosphate -> CO2 + Hydroxy ethyl Thiamin diphosphate | cytosol | 2.2.1.6 | ((Z_RS00420 or Z_RS24810 or Z_RS24300) and (Z_RS24295 or WP_001301948.1 or Z_RS24815 or Z_RS00425)) or (Z_RS00605 or WP_000003820.1) or (WP_000168422.1 or WP_000751612.1) | -
2-Acetolactate pyruvate-lyase (carboxylating) | (S)-2-Acetolactate + Thiamine diphosphate <-> Hydroxy ethyl Thiamin diphosphate + Pyruvate | cytosol | 2.2.1.6 | 155864.8.4576_7.peg or 155864.8.4577_6.peg or 155864.8.4665_6.peg or 155864.8.4666_7.peg or 155864.8.82_6.peg or 155864.8.83_7.peg | -
acetolactate synthase | H+ + 2 Pyruvate -> (S)-2-Acetolactate + CO2 | cytosol | 2.2.1.6 | WP_000751612.1 or WP_000168422.1 | -
(S)-2-Acetolactate isomerase | (S)-2-Acetolactate <-> 2-Oxo-3-hydroxyisovalerate | cytosol | 5.4.99.3, 1.1.1.86 | 155864.8.4671.peg | -
ketol-acid reductoisomerase (2,3-dihydroxy-3-methylbutanoate) | (R)-2,3-Dihydroxy-3-methylbutanoate + NADP+ <-> 2-Oxo-3-hydroxyisovalerate + H+ + NADPH | cytosol | 1.1.1.86 | 155864.8.4671.peg | -
ketol-acid reductoisomerase (2,3-dihydroxy-3-methylbutanoate) | (R)-2,3-Dihydroxy-3-methylbutanoate + NADP+ <-> (S)-2-Acetolactate + H+ + NADPH | cytosol | 1.1.1.86 | 155864.8.4671.peg | -
Lipoamide synthase | S-Acetyldihydrolipoamide + Thiamine diphosphate -> Hydroxy ethyl Thiamin diphosphate + lipoamide | cytosol | 1.2.4.1 | WP_000003820.1 or Z_RS00605 | -
3-isopropylmalate dehydrogenase (EC 1.1.1.85) | 3-Carboxy-2-hydroxy-4-methylpentanoate + NAD+ <-> 3-Carboxy-4-methyl-2-oxopentanoate + H+ + NADH | cytosol | 1.1.1.85 | 155864.8.78.peg | -
2-Oxo-4-methyl-3-carboxypentanoate decarboxylation | 3-Carboxy-4-methyl-2-oxopentanoate + H+ -> 4-methyl-2-oxopentanoate + CO2 | cytosol | 1.1.1.85 | - | -
3-isopropylmalate dehydratase | 3-Carboxy-2-hydroxy-4-methylpentanoate <-> 2-Isopropylmaleate + H2O | cytosol | 4.2.1.33 | 155864.8.76_16.peg or 155864.8.77_15.peg | -
2-isopropylmalate hydratase | 2-Isopropylmaleate + H2O <-> 3-Carboxy-3-hydroxy-4-methylpentanoate | cytosol | 4.2.1.33 | 155864.8.76_16.peg or 155864.8.77_15.peg | -
2-Methylacetyl-CoA thiolase | 2-methylacetoacetyl-CoA(4-) + CoA -> Acetyl-CoA + Propanoyl-CoA | cytosol | 2.3.1.16 | WP_000531969.1 or WP_000438736.1 or Z_RS25205 or Z_RS16965 | -
Methylmalonyl Coenzyme A Decarboxylase | H+ + (S)-methylmalonyl-CoA(5-) -> CO2 + Propanoyl-CoA | cytosol | 4.1.1.9 | WP_000122080.1 or Z_RS19960 | -
(2R,3S)-2-methylmalyl-CoA hydro-lyase (2-methylfumaryl-CoA-forming) | L-erythro-3-Methylmalyl-CoA <-> H2O + H+ + Mesaconyl-CoA | cytosol | - | Z_RS25210 or Z_RS16960 | -

Genes: Z_RS24840, WP_001301798.1, 155864.8.79.peg, 155864.8.4576_7.peg, 155864.8.4577_6.peg, 155864.8.4665_6.peg, 155864.8.4666_7.peg, 155864.8.82_6.peg, 155864.8.83_7.peg, WP_000751612.1, WP_000168422.1, Z_RS00420, Z_RS24810, Z_RS24300, Z_RS24295, WP_001301948.1, Z_RS24815, Z_RS00425, Z_RS00605, WP_000003820.1, Z_RS01300, 155864.8.4671.peg, Z_RS16600, 155864.8.4668.peg, Z_RS16960, Z_RS25210, 155864.8.4667_18.peg, 155864.8.78.peg, 155864.8.76_16.peg, 155864.8.77_15.peg, WP_000531969.1, WP_000438736.1, Z_RS25205, Z_RS16965, WP_000122080.1, Z_RS19960, 155864.8.4422.peg

Subsystem: Valine, leucine, and isoleucine metabolism